P1_A10 (Mvgnu/glyclact): Iron uptake and metabolism
Organism: an organism or community that the file does not name
10 reactions and 11 genes.
The model file names no subsystems; reactions are grouped by the subsystem or pathway that their identifiers have in BiGG, VMH, KEGG or MetaCyc, so a group may be only a fragment of its pathway.

reaction | equation | compartment | EC | gene rule | PMID
CMCBTFtonex: Carboxymycobactin transport via ton system  extracellular | Iron(III) chelated carboxymycobactin T (R=8 carbon, final carbon is carboxyl group) [extracellular space] + H+ [periplasm] -> Iron(III) chelated carboxymycobactin T (R=8 carbon, final carbon is carboxyl group) [periplasm] + H+ [cytosol] | several | - | BGGIACJH_01538 and BGGIACJH_02380 and BGGIACJH_04845 and BGGIACJH_04846 | -
CMCBTFabcpp: Carboxymycobactin transport via ABC system  periplasm | ATP [cytosol] + Iron(III) chelated carboxymycobactin T (R=8 carbon, final carbon is carboxyl group) [periplasm] + H2O [cytosol] -> ADP [cytosol] + Iron(III) chelated carboxymycobactin T (R=8 carbon, final carbon is carboxyl group) [cytosol] + H+ [cytosol] + Phosphate [cytosol] | several | - | BGGIACJH_01739 and BGGIACJH_01740 and BGGIACJH_01741 | -
CMCBTFR2: Carboxymycobactin reductase  fmn | 2 Iron(III) chelated carboxymycobactin T (R=8 carbon, final carbon is carboxyl group) + Reduced FMN -> 2 Carboxymycobactin T (R=8 carbon, final carbon is carboxyl group) + 2 Fe2+ + FMN C17H19N4O9P + 4 H+ | cytosol | - | - | -
CMCBTFtpp: Carboxymycobactin secretion  to periplasm | Carboxymycobactin T (R=8 carbon, final carbon is carboxyl group) [cytosol] + H+ [periplasm] -> Carboxymycobactin T (R=8 carbon, final carbon is carboxyl group) [periplasm] + H+ [cytosol] | several | - | - | -
CMCBTFtex: Carboxymycobactin secretion  to extracellular | Carboxymycobactin T (R=8 carbon, final carbon is carboxyl group) [periplasm] + H+ [periplasm] -> Carboxymycobactin T (R=8 carbon, final carbon is carboxyl group) [extracellular space] + H+ [cytosol] | several | - | - | -
FE3DCIT2abcpp: Iron transport from ferric dicitrate via ABC system  periplasm | ATP [cytosol] + Fe(III)dicitrate [periplasm] + H2O [cytosol] -> ADP [cytosol] + Fe(III)dicitrate [cytosol] + H+ [cytosol] + Phosphate [cytosol] | several | - | BGGIACJH_01739 and BGGIACJH_01740 and BGGIACJH_01741 | -
FE3PYOVD2tonex: Ferrypioverdine  Pputida specific  Ton dependent transport | Ferrypyoverdine P putida KT2440 specific [extracellular space] + H+ [periplasm] -> Ferrypyoverdine P putida KT2440 specific [periplasm] + H+ [cytosol] | several | - | (BGGIACJH_01538 and BGGIACJH_04845 and BGGIACJH_04846) or (BGGIACJH_01538 and BGGIACJH_04050 and BGGIACJH_04845 and BGGIACJH_04846) | -
FE3PYOVDDR2: Ferrypyoverdine  dissociation reduction  Pputida specific | 2 Ferrypyoverdine P putida KT2440 specific + Reduced pyrroloquinoline-quinone <-> 2 Fe2+ + 2 H+ + Pyrroloquinoline-quinone + 2 Pyoverdine P putida specific | periplasm | - | - | -
PYOVD2tex: Pyoverdine export system | ATP [cytosol] + H2O [cytosol] + Pyoverdine P putida specific [periplasm] -> ADP [cytosol] + H+ [cytosol] + Phosphate [cytosol] + Pyoverdine P putida specific [extracellular space] | several | - | BGGIACJH_00302 and BGGIACJH_03676 and BGGIACJH_03677 | -
FE3PYOVDL2: Ferripyoverdine complex formation  P putida KT2440 specific | Iron (Fe3+) + Pyoverdine P putida specific <-> Ferrypyoverdine P putida KT2440 specific | extracellular space | - | none (spontaneous) | -

Genes: BGGIACJH_01739, BGGIACJH_01740, BGGIACJH_01741, BGGIACJH_01538, BGGIACJH_02380, BGGIACJH_04845, BGGIACJH_04846, BGGIACJH_04050, BGGIACJH_00302, BGGIACJH_03676, BGGIACJH_03677